One subsystem of Arnold2014_WT_Cntl_Loopless_tpt2 (HAHerrmann/FluxSamplingCol0Fum2), a genome-scale metabolic model of Arabidopsis thaliana: 4 reactions and 6 genes.

1. F6P transketolase, EC 2.2.1.1
   Fructose 6-phosphate + Glyceraldehyde 3-phosphate <=> Erythrose 4-phosphate + Xylulose 5-phosphate  (chloroplast)
   Genes: 2*(AT3G60750 or AT2G45290)

2. S7P transketolase, EC 2.2.1.1
   Sedoheptulose 7-phosphate + Glyceraldehyde 3-phosphate <=> Xylulose 5-phosphate + Ribose 5-phosphate  (chloroplast)
   Genes: 2*(AT3G60750 or AT2G45290)

3. R5P isomerase, EC 5.3.1.6
   Ribose 5-phosphate <=> Ribulose 5-phosphate  (chloroplast)
   Genes: 2*(EMB3119)

4. Ru5P epimerase, EC 5.1.3.1
   Xylulose 5-phosphate <=> Ribulose 5-phosphate  (chloroplast)
   Genes: 8*(RPE)

Subsystem: Calvin-Benson cycle, pentose phosphate pathway